997873.77 (emmamglass/PATHGENN): Cysteine and methionine metabolism
Organism: Bacteroides caccae CL03T12C61
22 reactions and 36 genes.
The model file names no subsystems; reactions are grouped by the subsystem or pathway that their identifiers have in BiGG, VMH, KEGG or MetaCyc, so a group may be only a fragment of its pathway.
Identifiers like bsym:CIT39_05030 are KEGG genes, often of other species, which seem to stand in for this genome's matching genes.

1. Serine Acetyltransferase, EC 2.3.1.30
   Acetyl-CoA + L-Serine ⇌ O-Acetyl-L-serine + CoA  (cytosol)
   Genes: bsym:CIT39_05030 or bcac:CGC64_03890

2. Cysteine Synthase, EC 2.5.1.47, 2.5.1.65
   H2S + O-Acetyl-L-serine → Acetate + L-Cysteine  (cytosol)
   Genes: bcac:CGC64_03230 or pfla:Pflav_073950 or bcac:CGC64_17175

3. CGT, EC 2.6.1.1, 2.6.1.3
   Mercaptopyruvate + L-Glutamate ⇌ 2-Oxoglutarate + L-Cysteine  (cytosol)
   Genes: metf:CFE53_03530 or bcac:CGC64_15705 or bcac:CGC64_00870

4. L-Cysteate:2-oxoglutarate aminotransferase, EC 2.6.1.1
   2-Oxoglutarate + L-Cysteate ⇌ L-Glutamate + 3-Sulfopyruvate  (cytosol)
   Genes: metf:CFE53_03530 or bcac:CGC64_15705 or bcac:CGC64_00870

5. 3-Sulfino-L-Alanine:2-Oxoglutarate Aminotransferase, EC 2.6.1.1
   2-Oxoglutarate + 3-Sulfinoalanine ⇌ 3-Sulfinopyruvate + L-Glutamate  (cytosol)
   Genes: metf:CFE53_03530 or bcac:CGC64_15705 or bcac:CGC64_00870

6. (R)-2-hydroxyacid:NAD+ oxidoreductase, EC 1.1.1.272, 1.1.1.337
   (2R)-3-Sulfolactate + NAD ⇌ 3-Sulfopyruvate + NADH + H+  (cytosol)
   Genes: bcac:CGC64_06275 or bcac:CGC64_01200

7. L-Cysteine Hydrogen-Sulfide-Lyase (Deaminating; Pyruvate-Forming), EC 4.1.99.1, 4.4.1.1, 4.4.1.28
   H2O + L-Cysteine → NH3 + Pyruvate + H+ + H2S  (cytosol)
   Genes: mja:MJ_1025 or bcac:CGC64_07165 or bcac:CGC64_15285

8. L-Cystine L-Cysteine-Lyase (Deaminating), EC 4.4.1.1, 4.4.1.8
   L-Cystine + H2O ⇌ Thiocysteine + NH3 + Pyruvate  (cytosol)
   Genes: bcac:CGC64_07165 or bcac:CGC64_15285

9. O-Acetyl-L-Homoserine:Hydrogen Sulfide S-(3-Amino-3-Carboxypropyl)Transferase, EC 2.5.1.49, 4.2.99.10
   O-Acetyl-L-homoserine + H2S → Acetate + Homocysteine  (cytosol)
   Genes: bcac:CGC64_17670 or bcac:CGC64_06585

10. 5-Methyltetrahydrofolate:L-homocysteine S-methyltransferase, EC 2.1.1.13
   Homocysteine + 5-Methyltetrahydrofolate ⇌ L-Methionine + Tetrahydrofolate  (cytosol)
   Genes: parc:CI960_12965 or bcac:CGC64_09775 or daa:AKL17_2636

11. L-methionine:oxidized-thioredoxin S-oxidoreductase, EC 1.8.4.13, 1.8.4.14
   H2O + L-Methionine + trdox ⇌ L-Methionine S-oxide + trdrd  (cytosol)
   Genes: bcac:CGC64_17005

12. Methionine Adenosyltransferase, EC 2.5.1.6
   H2O + ATP + L-Methionine → Phosphate + PPi + S-Adenosyl-L-methionine + H+  (cytosol)
   Genes: bcac:CGC64_03690

13. DNA (cytosine-5-)-methyltransferase, EC 2.1.1.37
   S-Adenosyl-L-methionine + DNA cytosine ⇌ S-Adenosyl-homocysteine + DNA 5-methylcytosine + H+  (cytosol)
   Genes: bxy:BXY_25280 or bcae:A4V03_05100 or esu:EUS_06770 or gle:CJD39_08640 or paco:AACT_1065 or sgq:SGLAD_v1c04160 or ank:AnaeK_3948 or ebh:BSEPE_1405 or echg:FY206_05140 or mani:DP067_03585

14. ADENOSYLHOMOCYSTEINASE-RXN, EC 3.3.1.1
   H2O + S-Adenosyl-homocysteine ⇌ Homocysteine + Adenosine  (cytosol)
   Genes: bcac:CGC64_02345

15. S-Adenosyl-L-homocysteine homocysteinylribohydrolase, EC 3.2.2.9
   H2O + S-Adenosyl-homocysteine ⇌ S-Ribosylhomocysteine + Adenine  (cytosol)
   Genes: bcac:CGC64_08475

16. S-Methyl-5'-Thioadenosine:Phosphate S-Methyl-5-Thio-Alpha-D-Ribosyl-Transferase, EC 2.4.2.28
   methylthioribose-1-phosphate + Adenine → 5-Methylthioadenosine + Phosphate  (cytosol)
   Genes: thef:E1B22_09150

17. 5'-methylthioadenosine nucleosidase, EC 3.2.2.16, 3.2.2.9
   H2O + 5-Methylthioadenosine ⇌ 5-Methylthio-D-ribose + Adenine  (cytosol)
   Genes: bcac:CGC64_08475

18. L-Serine hydro-lyase (deaminating), EC 4.3.1.17
   L-Serine ⇌ Dehydroalanine + H2O  (cytosol)
   Genes: bcac:CGC64_09325

19. Homoserine O-Succinyltransferase, EC 2.3.1.46
   L-Homoserine + Succinyl-CoA → O-Succinyl-L-homoserine + CoA  (cytosol)
   Genes: bcac:CGC64_00860

20. Acetyl-CoA:L-homoserine O-acetyltransferase, EC 2.3.1.31
   Acetyl-CoA + L-Homoserine → CoA + O-Acetyl-L-homoserine  (cytosol)
   Genes: bcac:CGC64_00860

21. Beta-cystathionase, EC 4.4.1.8
   (2R)-2-azaniumyl-4-{[(2R)-2-azaniumyl-2-carboxylatoethyl]sulfanyl}butanoate + H2O → NH3 + Pyruvate + Homocysteine  (cytosol)
   Genes: bcac:CGC64_07165 or bcac:CGC64_15285

22. 3-Sulfino-L-alanine 4-carboxy-lyase, EC 4.1.1.12
   3-Sulfinoalanine + H+ ⇌ Sulfur dioxide + L-Alanine  (cytosol)
   Genes: bcac:CGC64_12685